AGORA2 Escherichia coli KTE175, a genome-scale metabolic model of Escherichia coli KTE175: subsystems with one or two reactions

Zeatin biosynthesis
1. 2-Isopentenyl-diphosphate:ATP delta2-isopentenyltransferase
   ATP + Dimethylallyl diphosphate + H+ <=> Isopentenyladenosine-5-triphosphate + Diphosphate  (cytosol)
   Genes: WP_000764749.1 or A135_RS04100
2. 2-Isopentenyl-diphosphate:ADP delta2-isopentenyltransferase
   ADP + Dimethylallyl diphosphate + H+ <=> Isopnetenyladenosine-5-diphosphate + Diphosphate  (cytosol)
   Genes: WP_000764749.1 or A135_RS04100

Toluene degradation
1. (3S)-3-Hydroxyacyl-CoA:NAD+ oxidoreductase
   (Hydroxymethylphenyl)succinyl-CoA + NAD+ <=> Benzoylsuccinyl-CoA + H+ + NADH  (cytosol)
   Genes: A135_RS00635 or A135_RS08845
2. 4-Carboxymethyl-4-methylbut-2-en-1,4-olide methylmutase
   4-Methylmuconolactone <=> 3-Methylmuconolactone  (cytosol)
   Genes: WP_001295318.1

Carbon fixation pathways in prokaryotes
1. 3-Hydroxypropionyl-CoA hydro-lyase
   3-hydroxypropanoyl-CoA(4-) <=> H2O + acryloyl-CoA(4-)  (cytosol)
   Genes: (WP_001059067.1 or A135_RS00635 or A135_RS08845) or (WP_001069461.1 or A135_RS11405)

Glycine, serine and threonine metabolism
1. 2-Aminobut-2-enoate aminohydrolase (spontaneous)
   2-Aminobut-2-enoate + H2O <=> 2-Oxobutanoate + Ammonium  (cytosol)
   Genes: A135_RS11070

Ether lipid metabolism
1. Acyl-CoA:1-O-alk-1-enyl-glycero-3-phosphocholine 2-O-acyltransferase
   Acyl coenzyme A + 1-Alkenylglycerophosphocholine <=> Choline plasmalogen + CoA + H+  (cytosol)
   Genes: WP_001213854.1

Atrazine degradation
1. biuret amidohydrolase
   Biuret + H2O <=> Allophanate + Ammonium  (cytosol)
   Genes: WP_000114984.1 or A135_RS03575
2. Biuret amidohydrolase
   Biuret + H2O + H+ <=> CO2 + Ammonium + Urea  (cytosol)
   Genes: A135_RS03575 or WP_000114984.1

Transport, extracellular
1. Benzamide diffusion extracellular to periplasm
   Benzamide [extracellular space] <=> Benzamide [periplasm]

C5-branched dibasic acid metabolism
1. (3S)-citryl-CoA oxaloacetate-lyase (acetyl-CoA-forming)
   (3S)-Citryl-CoA <=> Acetyl-CoA + H+ + Oxaloacetate  (cytosol)
   Genes: WP_000478684.1 or A135_RS16105

Oxidative phosphorylation
1. Cytochrome c peroxidase, EC 1.11.1.5
   2 Ferrocytochrome C + Hydrogen peroxide + 2 H+ => 2 Ferricytochrome c + 2 H2O  (cytosol)
   Genes: WP_000784836.1
2. Inorganic Diphosphatase, EC 3.6.1.1
   H2O + Diphosphate => H+ + 2 phosphate  (cytosol)
   Genes: A135_RS15685 or (A135_RS22410 or WP_000055072.1)

Biosynthesis of siderophore group nonribosomal peptides
1. isochorismatase, EC 3.3.2.1
   H2O + Isochorismate => 2,3-Dihydro-2,3-dihydroxybenzoate + Pyruvate  (cytosol)
   Genes: A135_RS18425 or (A135_RS00745 or WP_001351729.1)
2. 2,3-dihydro-2,3-dihydroxybenzoate dehydrogenase, EC 1.3.1.28
   2,3-Dihydro-2,3-dihydroxybenzoate + NAD+ <=> 2,3-Dihydroxybenzoate + H+ + NADH  (cytosol)
   Genes: A135_RS18420

Nicotine degradation
1. 2,3-Dimethylmalate pyruvate-lyase
   2,3-Dimethylmalate <=> Propionate + Pyruvate  (cytosol)
   Genes: WP_000639996.1

Diterpenoid biosynthesis
1. (Gibberellin-9),2-oxoglutarate:oxygen oxidoreductase (3beta-hydroxylating)
   2-Oxoglutarate + Gibberellin A9 + O2 <=> CO2 + Gibberellin A4 + Succinate  (cytosol)
   Genes: WP_000004069.1
2. (Gibberellin-20),2-oxoglutarate:oxygen oxidoreductase (3beta-hydroxylating)
   2-Oxoglutarate + Gibberellin 20 + O2 => CO2 + Gibberellin 1 + Succinate  (cytosol)
   Genes: WP_000004069.1

Heparan sulfate degradation
1. B-galactosidase (Lactulose)
   H2O + Lactulose => D-Fructose + D-Galactose  (cytosol)
   Genes: 1181725.3.980_12.peg

tRNA Charging
1. glutamyl-tRNA reductase, EC 1.2.1.70
   L-Glutamyl-tRNA(Glu) + H+ + NADPH => L-Glutamate 1-semialdehyde + NADP+ + tRNA (Glu)  (cytosol)
   Genes: WP_001296006.1 or A135_RS13900
2. Glutamyl-tRNA synthetase, EC 6.1.1.17
   ATP + L-glutamate + tRNA (Glu) => AMP + L-Glutamyl-tRNA(Glu) + Diphosphate  (cytosol)
   Genes: A135_RS08325

Glycosphingolipid metabolism
1. Beta-Galactosidase, EC 3.2.1.23
   gibberellin A1(1-) + H2O => GA2 + D-Galactose  (cytosol)
   Genes: A135_RS19530

Arachidonic acid metabolism
1. Glutathione Peroxidase, EC 1.11.1.9
   5(S)-HPETE(1-) + 2 Reduced glutathione => 5(S)-HETE + Oxidized glutathione + H2O  (cytosol)
   Genes: WP_001154187.1 or A135_RS12050

Bile acid synthesis
1. Propanoyl Coenzyme A C-Acyltransferase cytosolic
   3a,7a-Dihydroxy-5b-24-oxocholestanoyl-CoA + CoA => chenodeoxycholoyl coenzyme a + Propanoyl-CoA  (cytosol)
   Genes: WP_012896738.1 or A135_RS19545
2. Alcohol Dehydrogenase Bile Acid Biosynthesis
   NAD+ + 5beta-cholestane-3alpha,7alpha,26-triol <=> H+ + NADH + 3alpha,7alpha-dihydroxy-5beta-cholestan-26-al  (cytosol)
   Genes: WP_000234742.1 or WP_000646085.1 or A135_RS13730 or WP_000061766.1 or WP_000864948.1 or A135_RS12925 or A135_RS19590 or WP_000645210.1 or WP_001058819.1 or A135_RS22205 or A135_RS02025 or A135_RS18015

Histone phosphorylation
1. [Protein]-L-serine epimerase
   Protein serine <=> [Protein]-D-serine  (cytosol)
   Genes: WP_001312258.1 or A135_RS00005
2. ATP:protein-L-histidine N(pi)-phosphotransferase
   ATP + Protein histidine => ADP + H+ + Protein N-pros-phosphohistidine  (cytosol)
   Genes: A135_RS09065 or A135_RS04375 or WP_000095707.1

Limonene and pinene degradation
1. cis-2-Methyl-5-isopropylhexa-2,5-dienal dehydrogenase
   cis-2-Methyl-5-isopropylhexa-2,5-dienal + H2O + NAD+ <=> cis-2-Methyl-5-isopropylhexa-2,5-dienoic acid + 2 H+ + NADH  (cytosol)
   Genes: A135_RS02860 or WP_000799949.1 or WP_001289165.1
2. trans-2-Methyl-5-isopropylhexa-2,5-dienal dehydrogenase
   H2O + NAD+ + trans-2-Methyl-5-isopropylhexa-2,5-dienal <=> 2 H+ + NADH + trans-2-Methyl-5-isopropylhexa-2,5-dienoic acid  (cytosol)
   Genes: WP_000799949.1 or WP_001289165.1 or A135_RS02860

Naphthalene degradation
1. Spore photoproduct lyase (EC 4.1.99.-)
   2-Methylnaphthalene + Fumarate => Naphthyl-2-methyl-succinic acid  (cytosol)
   Genes: WP_001076989.1
2. Acetyl-CoA:acetoacetyl-CoA transferase, alpha subunit (EC 2.8.3.8), EC 2.8.3.-
   Naphthyl-2-methyl-succinic acid + Succinyl-CoA <=> Naphthyl-2-methyl-succinyl-CoA + Succinate  (cytosol)
   Genes: (A135_RS12130 or A135_RS09415 or A135_RS23445) and (A135_RS23445 or A135_RS09420 or A135_RS12130)

D-Arginine and D-ornithine metabolism
1. Ornithine racemase
   Ornithine <=> D-ornithinium(1+)  (cytosol)
   Genes: A135_RS00635 or A135_RS08845

Cyanoamino acid metabolism
1. (Z)-phenylacetaldehyde-oxime hydro-lyase
   (Z)-Phenylacetaldehyde oxime <=> Benzyl cyanide + H2O  (cytosol)
   Genes: A135_RS14145 or WP_000197847.1 or WP_001147314.1 or A135_RS23430

CoA catabolism
1. (R)-Pantetheine Amidohydrolase, EC 3.5.1.92
   H2O + pantetheine => cysteaminium + (R)-Pantothenate  (cytosol)
   Genes: A135_RS11900 or WP_000368514.1
2. ATP:Pantothenate 4-Phosphotransferase, EC 2.7.1.33
   N-[(R)-pantothenoyl]-L-cysteinate + ATP <=> N-((R)-4-Phosphopantothenoyl)-L-cysteine + ADP + H+  (cytosol)
   Genes: A135_RS24105

Lipoate metabolism
1. RE1944, EC 2.3.1.65
   ATP + Lipoate <=> lipoyl-AMP(1-) + Diphosphate  (cytosol)
   Genes: A135_RS21445 or A135_RS21440

Isoquinoline alkaloid biosynthesis
1. (R)-reticuline:NADP+ oxidoreductase
   1,2-Dehydroreticulinium + NADPH <=> NADP+ + (R)-Reticuline  (cytosol)
   Genes: A135_RS02480
2. S-Adenosyl-L-methionine:unsaturated-phospholipid methyltransferase
   S-Adenosyl-L-methionine + Phospholipid olefinic fatty acid <=> S-Adenosyl-L-homocysteine + H+ + Phospholipid methylene fatty acid  (cytosol)
   Genes: WP_000265973.1 or A135_RS00690 or A135_RS17860

Carbon fixation in photosynthetic organisms
1. Sedoheptulose 1,7-bisphosphate 1-phosphohydrolase
   H2O + Sedoheptulose 1,7-bisphosphate => phosphate + Sedoheptulose 7-phosphate  (cytosol)
   Genes: A135_RS10375

Selenoamino acid metabolism
1. Se-Adenosylselenohomocysteine Hydrolase, EC 3.3.1.1
   H2O + Se-Adenosylselenohomocysteine => Adenosine + Selenohomocysteine  (cytosol)
   Genes: A135_RS00745 or WP_001351729.1
2. Selenophosphate Synthase, EC 2.7.9.3
   ATP + H2O + Selenide => AMP + phosphate + Selenophosphate  (cytosol)
   Genes: A135_RS11805 or (WP_001296117.1 or WP_000371927.1)